Cardiolipin Biosynthesis CL(a-13:0/14:0/i-14:0/25:0) (SMP0230754)

Organism: Homo sapiens
Category: Metabolite Pathway / Metabolic

Description:
Cardiolipin (CL) is an important component of the inner mitochondrial membrane where it constitutes about 20% of the total lipid composition. It is essential for the optimal function of numerous enzymes that are involved in mitochondrial energy metabolism (Wikipedia). Cardiolipin biosynthesis occurs mainly in the mitochondria, but there also exists an alternative synthesis route for CDP-diacylglycerol that takes place in the endoplasmic reticulum. This second route may supplement this pathway. All membrane-localized enzymes are coloured dark green in the image. First, dihydroxyacetone phosphate (or glycerone phosphate) from glycolysis is used by the cytosolic enzyme glycerol-3-phosphate dehydrogenase [NAD(+)] to synthesize sn-glycerol 3-phosphate. Second, the mitochondrial outer membrane enzyme glycerol-3-phosphate acyltransferase esterifies an acyl-group to the sn-1 position of sn-glycerol 3-phosphate to form 1-acyl-sn-glycerol 3-phosphate (lysophosphatidic acid or LPA). Third, the enzyme 1-acyl-sn-glycerol-3-phosphate acyltransferase converts LPA into phosphatidic acid (PA or 1,2-diacyl-sn-glycerol 3-phosphate) by esterifying an acyl-group to the sn-2 position of the glycerol backbone. PA is then transferred to the inner mitochondrial membrane to continue cardiolipin synthesis. Fourth, magnesium-dependent phosphatidate cytidylyltransferase catalyzes the conversion of PA into CDP-diacylglycerol. Fifth, CDP-diacylglycerol--glycerol-3-phosphate 3-phosphatidyltransferase synthesizes phosphatidylglycerophosphate (PGP). Sixth, phosphatidylglycerophosphatase and protein-tyrosine phosphatase dephosphorylates PGP to form phosphatidylglycerol (PG). Last, cardiolipin synthase catalyzes the synthesis of cardiolipin by transferring a phosphatidyl group from a second CDP-diacylglycerol to PG. It requires a divalent metal cation cofactor.

Proteins:
Glycerol-3-phosphate dehydrogenase [NAD(+)], cytoplasmic (GPD1, P21695); 1-Acyl-sn-glycerol-3-phosphate acyltransferase epsilon (AGPAT5, Q9NUQ2); Phosphatidate cytidylyltransferase 2 (CDS2, O95674); CDP-diacylglycerol--glycerol-3-phosphate 3-phosphatidyltransferase, mitochondrial (PGS1, Q32NB8); Phosphatidylglycerophosphatase and protein-tyrosine phosphatase 1 (PTPMT1, Q8WUK0); Cardiolipin synthase (CRLS1, Q9UJA2); Glycerol-3-phosphate acyltransferase

Genes in the diagram:
GPAM

Metabolites:
Anteisotridecanoyl-CoA; Coenzyme A; Cytidine monophosphate; Cytidine triphosphate; Dihydroxyacetone phosphate; Glycerol 3-phosphate; Hydrogen Ion; LysoPA(a-13:0/0:0); NAD; NADH; PG(16:0/16:0); Phosphate; Pyrophosphate; Tetradecanoyl-CoA ; Water

Reactions among these elements:
1. Dihydroxyacetone phosphate + NADH => Glycerol 3-phosphate + NAD; enzyme: Glycerol-3-phosphate dehydrogenase [NAD(+)], cytoplasmic (GPD1)
2. Anteisotridecanoyl-CoA + Glycerol 3-phosphate => Coenzyme A + LysoPA(a-13:0/0:0); enzyme: Glycerol-3-phosphate acyltransferase (GPAM)

References:
PMID 16678169, PMID 21173190, PMID 22409430, PMID 16460752, PMID 24549054, PMID 7772607, PMID 14702039, PMID 17974005